# Nitrogen cycle - Brucella anthropi OAB
KEGG pathway oah01310
Organism: Brucella anthropi OAB (Prokaryotes > Bacteria > Alphaproteobacteria > Brucella)
Derived from the reference map by orthology, which does not show that the pathway is active here.
Class: Pathway map

Denitrification, nitrate => nitrogen (module M00529, complete in this genome):
1) Nitrate => Nitrite. Nitrite + Acceptor + H2O <=> Nitrate + Reduced acceptor (R00798, EC 1.7.99.-). Catalysed by nitrate reductase / nitrite oxidoreductase, alpha subunit: DR92_3614; nitrate reductase / nitrite oxidoreductase, beta subunit: narH (DR92_3613); nitrate reductase gamma subunit: narI (DR92_3611).
2) Nitrite => Nitric oxide. Nitric oxide + H2O + Ferricytochrome c <=> Nitrite + Ferrocytochrome c + H+ (R00783, EC 1.7.2.1). Catalysed by nitrite reductase (NO-forming): nirK (DR92_3865), nirK (DR92_659). Alternatively: Nitric oxide + H2O + Oxidized azurin <=> Nitrite + Reduced azurin + H+ (R00785, EC 1.7.2.1). Catalysed by nitrite reductase (NO-forming): nirK.
3) Nitric oxide => Nitrous oxide. 2 Nitric oxide + 2 Ferrocytochrome c + 2 H+ <=> Nitrous oxide + 2 Ferricytochrome c + H2O (R00294, EC 1.7.2.5). Catalysed by nitric oxide reductase subunit C: norC (DR92_3858); nitric oxide reductase subunit B: norB (DR92_3857).
4) Nitrous oxide => Nitrogen. Nitrogen + 2 Ferricytochrome c + H2O <=> Nitrous oxide + 2 Ferrocytochrome c + 2 H+ (R02804, EC 1.7.2.4). Catalysed by nitrous-oxide reductase: nosZ (DR92_3899).

Further reactions:
- Nitrate => Nitrite. Nitrate + Hydroquinone <=> Nitrite + Quinone + H2O (R09497, EC 1.7.5.1). Catalysed by nitrate reductase / nitrite oxidoreductase, alpha subunit: DR92_3614; nitrate reductase / nitrite oxidoreductase, beta subunit: narH; nitrate reductase gamma subunit: narI.

Modules complete in this genome:
- Denitrification, nitrate => nitrogen (M00529)
